Model Exported from COBRA Toolbox (emilpaulitz/PCM): Butanoate metabolism
Organism: an organism or community that the file does not name
9 reactions and 31 genes.

reaction | equation | compartment | EC | gene rule | PMID
pyruvate:pyruvate acetaldehydetransferase (decarboxylating); | 2 Pyruvate + H+, proton → CO2, carbon dioxide + 2-Acetolactate | chloroplast | 2.2.1.6 | LOC117930738 or lcl_NC_048444.1_prot_XP_034707302.1_730 | -
rxn02527 | NADH + H+, proton + Butanal → NAD+ + 1-Butanol | chloroplast | 1.1.1.- | lcl_NC_048431.1_prot_XP_034692823.1_1695 or lcl_NC_048434.1_prot_XP_034683118.1_10 or lcl_NC_048434.1_prot_XP_034683119.1_11 or lcl_NC_048441.1_prot_XP_034699189.1_1214 or lcl_NC_048442.1_prot_XP_034701872.1_1540 or lcl_NC_048448.1_prot_XP_034675986.1_2927 | -
rxn02528 | NADPH + H+, proton + Butanal → NADP+ + 1-Butanol | chloroplast | 1.1.1.- | lcl_NC_048431.1_prot_XP_034692823.1_1695 or lcl_NC_048434.1_prot_XP_034683118.1_10 or lcl_NC_048434.1_prot_XP_034683119.1_11 or lcl_NC_048441.1_prot_XP_034699189.1_1214 or lcl_NC_048442.1_prot_XP_034701872.1_1540 or lcl_NC_048448.1_prot_XP_034675986.1_2927 | -
acetyl-CoA:acetyl-CoA C-acetyltransferase | 2 [FA0705] CoA 2:0 [Acetyl coenzyme A] + 4 H+, proton ⇌ CoA + Acetoacetyl-CoA | chloroplast | 2.3.1.16, 2.3.1.9 | lcl_NC_048440.1_prot_XP_034697733.1_1411 or lcl_NC_048440.1_prot_XP_034697734.1_1410 or lcl_NC_048442.1_prot_XP_034702293.1_826 or lcl_NC_048442.1_prot_XP_034702294.1_827 | -
acetyl-CoA:acetoacetyl-CoA C-acetyltransferase (thioester-hydrolysing, carboxymethyl-forming) | H2O, water + [FA0705] CoA 2:0 [Acetyl coenzyme A] + Acetoacetyl-CoA → CoA + (S)-3-Hydroxy-3-methylglutaryl-CoA | chloroplast | 2.3.3.10 | Potri.003G120300 or Potri.001G111700 or Potri.003G120400 | -
(S)-3-hydroxy-3-methylglutaryl-CoA acetoacetate-lyase (acetyl-CoA-forming) | (S)-3-Hydroxy-3-methylglutaryl-CoA → [FA0705] CoA 2:0 [Acetyl coenzyme A] + 4 H+, proton + Acetoacetate | chloroplast | 4.1.3.4 | Potri.001G274100 or Potri.009G068600 or Potri.006G036800 or Potri.016G035100 | -
4-aminobutanoate:2-oxoglutarate aminotransferase | alpha-Ketoglutarate, 2-Oxoglutarate + H+, proton + 4-Aminobutanoate ⇌ Glutamate + Succinate semialdehyde | chloroplast | 2.6.1.19 | Potri.016G018500 or Potri.006G020900 | -
L-glutamate 1-carboxy-lyase (4-aminobutanoate-forming) | Glutamate + H+, proton → CO2, carbon dioxide + 4-Aminobutanoate | chloroplast | 4.1.1.15 | Potri.T059300 or Potri.010G100500 or Potri.T059200 or Potri.008G141100 or Potri.004G075300 or Potri.004G075200 or Potri.012G039000 | -
succinate-semialdehyde:NAD+ oxidoreductase | H2O, water + NAD+ + Succinate semialdehyde → NADH + H+, proton + Succinate | chloroplast | 1.2.1.16, 1.2.1.24 | Potri.016G102000 or Potri.010G174000 or Potri.008G081900 | -